S-methyl-5-thio-alpha-D-ribose 1-phosphate degradation III in an organism or community that the file does not name
Subsystem of GCA_000010425.1 (dienerlab/2026_strain_course), a genome-scale metabolic model of an organism or community that the file does not name. It holds 3 reactions and 4 genes.

1. O-acetyl-L-homoserine:methanethiol 3-amino-3-carboxypropyltransferase, EC 2.5.1.49
   MTTL + O-Acetyl-L-homoserine => H+ + L-Methionine + Acetate  (cytosol)
   Genes: AP009256_1_431 or AP009256_1_508 or AP009256_1_618

2. O-acetyl-L-homoserine:hydrogen sulfide S-(3-amino-3-carboxypropyl)transferase, EC 2.5.1.49
   O-Acetyl-L-homoserine + H2S => Acetate + Homocysteine  (cytosol)
   Genes: AP009256_1_431 or AP009256_1_508 or AP009256_1_618

3. O3-acetyl-L-serine:thiosulfate 2-amino-2-carboxyethyltransferase (reducing, L-cysteine-forming), EC 2.5.1.49
   O-Acetyl-L-serine + H2S2O3 + trdrd => H+ + Acetate + L-Cysteine + Sulfite + trdox  (cytosol)
   Genes: AP009256_1_431 or AP009256_1_507 or AP009256_1_508 or AP009256_1_618

Genes: AP009256_1_431, AP009256_1_508, AP009256_1_618, AP009256_1_507